One subsystem of AGORA2 Enterococcus faecalis D32, a genome-scale metabolic model of Enterococcus faecalis D32, version 2.01: 7 reactions and 8 genes.

reaction | equation | compartment | EC | gene rule | PMID
Alanine glyoxylate aminotransferase (irreversible) | L-alanine + glyoxylate -> Glycine + Pyruvate | cytosol | 2.6.1.44 | EFD32_RS13305 and EFD32_RS13305 | -
Alanine Racemase | L-alanine <-> D-alanine | cytosol | 5.1.1.1 | 1206105.3.670.peg | -
D-alanine--D-alanine ligase (EC 6.3.2.4) | 2 D-alanine + ATP -> ADP + D-Alanyl-D-alanine + H+ + phosphate | cytosol | 6.3.2.4 | - | -
Argininosuccinate Lyase | N(omega)-(L-Arginino)succinate <-> L-arginine + Fumarate | cytosol | 4.3.2.1 | 1206105.3.2005_25.peg | -
N-Acetyl-L-Aspartate Amidohydrolase | N-acetyl-L-aspartate(2-) + H2O -> Acetate + L-aspartate | cytosol | 3.5.1.15 | EFD32_RS14265 | -
Aspartate Transaminase | 2-Oxoglutarate + L-aspartate <-> L-glutamate + Oxaloacetate | cytosol | 2.6.1.1 | 1206105.3.110.peg or 1206105.3.2015.peg or 1206105.3.712.peg | -
L-Asparagine Amidohydrolase / Cyanoamino Acid Metabolism / Nitrogen Metabolism Ec:3.5.1.1 Ec:3.5.1.38 | L-asparagine + H2O -> L-aspartate + Ammonium | cytosol | 3.5.1.38 | 1206105.3.985_15.peg | -

Subsystem: Alanine and aspartate metabolism